Dioxin degradation in Marivirga tractuosa (strain ATCC 23168 / DSM 4126 / NBRC 15989 / NCIMB 1408 / VKM B-1430 / H-43)
Subsystem of Path2Models BMID000000140494, a genome-scale metabolic model of Marivirga tractuosa (strain ATCC 23168 / DSM 4126 / NBRC 15989 / NCIMB 1408 / VKM B-1430 / H-43). It holds 2 reactions and 4 genes.
The model assigns no subsystems; reactions are grouped by the KEGG pathway of their KEGG reaction, so a group may be only a fragment of its pathway. Arrows are two-way because the pipeline did not curate directions.

- H(+) + (3E)-2-oxohex-3-enedioate <-> CO(2) + 2-Hydroxy-2,4-pentadienoate in the intracellular. 4-Oxalocrotonate carboxy-lyase (EC 4.1.1.77), no gene assigned.
- H(+) + NADH(2-) + acetyl-CoA(4-) <-> CoA + acetaldehyde + NAD(+) in the intracellular. acetaldehyde:NAD+ oxidoreductase (CoA-acetylating) (EC 1.2.1.10), encoded by MetaCyc_GI2X_617_MONOMER or MetaCyc_GI2X_2261_MONOMER or MetaCyc_GI2X_2477_MONOMER or MetaCyc_GI2X_2868_MONOMER.

Genes: MetaCyc_GI2X_617_MONOMER, MetaCyc_GI2X_2261_MONOMER, MetaCyc_GI2X_2477_MONOMER, MetaCyc_GI2X_2868_MONOMER